Oxidative Phosphorylation in an organism or community that the file does not name
Subsystem of bin42.mdl (vicru93/Community-scale-metabolic-modelling-in-AD), a genome-scale metabolic model of an organism or community that the file does not name. It holds 4 reactions and 4 genes.
The model file names no subsystems; reactions are grouped by the subsystem or pathway that their identifiers have in BiGG, VMH, KEGG or MetaCyc, so a group may be only a fragment of its pathway.

reaction | equation | compartment | EC | gene rule | PMID
rxn08971_c0: NADH dehydrogenase (menaquinone-8 & 0 protons) | NADH + H+ + Menaquinone 8 -> NAD + Menaquinol 8 | cytosol | 1.6.5.3 | bin42.fa_assembly.RAST.CDS.1624_mRNA and bin42.fa_assembly.RAST.CDS.1624 | -
rxn08976_c0: quinone reductase | NADH + H+ + 2-Demethylmenaquinone 8 -> NAD + 2-Demethylmenaquinol 8 | cytosol | 1.6.5.2, 1.6.5.3 | bin42.fa_assembly.RAST.CDS.1624_mRNA and bin42.fa_assembly.RAST.CDS.1624 | -
rxn08792_c0: lactate oxidation | L-Lactate + Ubiquinone-8 -> Pyruvate + Ubiquinol-8 | cytosol | 1.1.2.3 | bin42.fa_assembly.RAST.CDS.3150_mRNA and bin42.fa_assembly.RAST.CDS.3150 | -
rxn08793_c0: L-Lactate dehydrogenase (menaquinone) | L-Lactate + Menaquinone 8 -> Pyruvate + Menaquinol 8 | cytosol | 1.1.2.3 | bin42.fa_assembly.RAST.CDS.3150_mRNA and bin42.fa_assembly.RAST.CDS.3150 | -